SRR9220114.asm1 (Gibbons-Lab/2021_microbiome_course_data): Sulfur metabolism
Organism: an organism or community that the file does not name
4 reactions and 5 genes.
The model file names no subsystems; reactions are grouped by the subsystem or pathway that their identifiers have in BiGG, VMH, KEGG or MetaCyc, so a group may be only a fragment of its pathway.

- Adenosine 5'-phosphosulfate + Reduced thioredoxin → AMP + 2 H+ + Sulfite + Oxidized thioredoxin in the cytosol. Adenosine 5'-phosphosulfate reductase; (EC 1.8.4.10), encoded by k141_299_16 or k141_321_63 or k141_78_16. KEGG R07176; MetaNetX MNXR95901.
- Adenosine 5'-phosphosulfate + Glutaredoxin (reduced) → AMP + Glutaredoxin (oxidized) + 2 H+ + Sulfite in the cytosol. Adenosine 5  phosphosulfate reductase, encoded by k141_318_53.
- Reduced FMN + O2 + Pentanesulfonate → FMN C17H19N4O9P + H2O + H+ + Pentanal + Sulfite in the cytosol. FMNH2 dependent monooxygenase  pentanesulfonate, encoded by k141_21_27. MetaNetX MNXR99493.
- Reduced FMN + O2 + Taurine → Aminoacetaldehyde + FMN C17H19N4O9P + H2O + H+ + Sulfite in the cytosol. FMNH2 dependent monooxygenase, encoded by k141_21_27. MetaNetX MNXR99498.

Genes: k141_299_16, k141_321_63, k141_78_16, k141_318_53, k141_21_27